AGORA2 Escherichia coli DEC4C: Transport, periplasmatic (part 1 of 6)
Organism: Escherichia coli DEC4C
1124 reactions.

- 1,5-Diaminopentane [extracellular space] <=> 1,5-Diaminopentane [periplasm]. 1,5-Diaminopentane diffusion extracellular to periplasm, no gene assigned.
- 1,5-Diaminopentane [cytosol] + H+ [periplasm] + L-lysine [periplasm] <=> 1,5-Diaminopentane [periplasm] + H+ [cytosol] + L-lysine [cytosol]. Lysine/Cadaverine antiporter, periplasmatic, no gene assigned.
- H+ [periplasm] + L-lysine [periplasm] <=> H+ [cytosol] + L-lysine [cytosol]. L-lysine reversible transport via proton symport, periplasmatic, no gene assigned.
- H+ [periplasm] + L-lysine [cytosol] => H+ [cytosol] + L-lysine [periplasm]. L-lysine transport out via proton antiport (cytoplasm to extracellular), periplasmatic, no gene assigned.
- L-lysine [extracellular space] <=> L-lysine [periplasm]. L-lysine diffusion extracellular to periplasm, no gene assigned.
- ATP [cytosol] + H2O [cytosol] + L-lysine [periplasm] => ADP [cytosol] + H+ [cytosol] + L-lysine [cytosol] + phosphate [cytosol]. L-lysine transport via ABC system, periplasmatic (EC 3.6.3.21), no gene assigned.
- 1,5-Diaminopentane [cytosol] => 1,5-Diaminopentane [periplasm]. 1,5-Diaminopentane (cadaverine) export, periplasmatic, no gene assigned.
- 1-hydroxy S-ibuprofen-glucuronide [extracellular space] <=> 1-hydroxy S-ibuprofen-glucuronide [periplasm]. 1-hydroxy S-ibuprofen-glucuronide diffusion extracellular to periplasm, no gene assigned.
- 1-hydroxy S-ibuprofen-glucuronide [periplasm] + H+ [periplasm] => 1-hydroxy S-ibuprofen-glucuronide [cytosol] + H+ [cytosol]. Glucuronate transport in via proton symport (in),1-hydroxy S-ibuprofen-glucuronide, periplasmatic, no gene assigned.
- 1-hydroxy S-ibuprofen [cytosol] => 1-hydroxy S-ibuprofen [periplasm]. beta-glucuronidase reaction product export,1-hydroxy S-ibuprofen, periplasmatic, no gene assigned.
- 1-hydroxy S-ibuprofen [extracellular space] <=> 1-hydroxy S-ibuprofen [periplasm]. 1-hydroxy S-ibuprofen diffusion extracellular to periplasm, no gene assigned.
- 1-OH-midazolam-glucuronide [extracellular space] <=> 1-OH-midazolam-glucuronide [periplasm]. 1-OH-midazolam-glucuronide diffusion extracellular to periplasm, no gene assigned.
- 1-OH-midazolam-glucuronide [periplasm] + H+ [periplasm] => 1-OH-midazolam-glucuronide [cytosol] + H+ [cytosol]. Glucuronate transport in via proton symport 1-OH-midazolam-glucuronide, periplasmatic, no gene assigned.
- 1-OH-midazolam [cytosol] => 1-OH-midazolam [periplasm]. beta-glucuronidase reaction product export 1-OH-midazolam, periplasmatic, no gene assigned.
- 1-OH-midazolam [extracellular space] <=> 1-OH-midazolam [periplasm]. 1-OH-midazolam diffusion extracellular to periplasm, no gene assigned.
- meso-2,6-Diaminoheptanedioate [extracellular space] <=> meso-2,6-Diaminoheptanedioate [periplasm]. meso-2,6-Diaminoheptanedioate diffusion extracellular to periplasm, no gene assigned.
- meso-2,6-Diaminoheptanedioate [periplasm] + H+ [periplasm] <=> meso-2,6-Diaminoheptanedioate [cytosol] + H+ [cytosol]. meso-2,6-Diaminoheptanedioate transport via proton symport, reversible, periplasmatic, no gene assigned.
- 2-Dehydro-3-deoxy-D-gluconate [extracellular space] <=> 2-Dehydro-3-deoxy-D-gluconate [periplasm]. 2-Dehydro-3-deoxy-D-gluconate diffusion extracellular to periplasm, no gene assigned.
- 2-Dehydro-3-deoxy-D-gluconate [periplasm] + H+ [periplasm] <=> 2-Dehydro-3-deoxy-D-gluconate [cytosol] + H+ [cytosol]. 2-dehydro-3-deoxy-D-gluconate transport via proton symport, reversible, periplasmatic, no gene assigned.
- 2-hydroxy-atorvastatin-acyl-glucuronide [extracellular space] <=> 2-hydroxy-atorvastatin-acyl-glucuronide [periplasm]. 2-hydroxy-atorvastatin-acyl-glucuronide diffusion extracellular to periplasm, no gene assigned.
- 2-hydroxy-atorvastatin-acyl-glucuronide [periplasm] + H+ [periplasm] => 2-hydroxy-atorvastatin-acyl-glucuronide [cytosol] + H+ [cytosol]. Glucuronate transport in via proton symport 2-hydroxy-atorvastatin-acyl-glucuronide, periplasmatic, no gene assigned.
- 2-hydroxy-atorvastatin-acid / ortho-hydroxy-atorvastatin acid [cytosol] => 2-hydroxy-atorvastatin-acid / ortho-hydroxy-atorvastatin acid [periplasm]. beta-glucuronidase reaction product export 2-hydroxy-atorvastatin-acid / ortho-hydroxy-atorvastatin acid, periplasmatic, no gene assigned.
- 2-hydroxy-atorvastatin-acid / ortho-hydroxy-atorvastatin acid [extracellular space] <=> 2-hydroxy-atorvastatin-acid / ortho-hydroxy-atorvastatin acid [periplasm]. 2-hydroxy-atorvastatin-acid / ortho-hydroxy-atorvastatin acid diffusion extracellular to periplasm, no gene assigned.
- 2-hydroxy-atorvastatin-lactone-glucuronide [extracellular space] <=> 2-hydroxy-atorvastatin-lactone-glucuronide [periplasm]. 2-hydroxy-atorvastatin-lactone-glucuronide diffusion extracellular to periplasm, no gene assigned.
- 2-hydroxy-atorvastatin-lactone-glucuronide [periplasm] + H+ [periplasm] => 2-hydroxy-atorvastatin-lactone-glucuronide [cytosol] + H+ [cytosol]. Glucuronate transport in via proton symport 2-hydroxy-atorvastatin-lactone-glucuronide, periplasmatic, no gene assigned.
- 2-hydroxy-atorvastatin-lactone / ortho-hydroxy-atorvastatin lactone [cytosol] => 2-hydroxy-atorvastatin-lactone / ortho-hydroxy-atorvastatin lactone [periplasm]. beta-glucuronidase reaction product export 2-hydroxy-atorvastatin-lactone / ortho-hydroxy-atorvastatin lactone, periplasmatic, no gene assigned.
- 2-hydroxy-atorvastatin-lactone / ortho-hydroxy-atorvastatin lactone [extracellular space] <=> 2-hydroxy-atorvastatin-lactone / ortho-hydroxy-atorvastatin lactone [periplasm]. 2-hydroxy-atorvastatin-lactone / ortho-hydroxy-atorvastatin lactone diffusion extracellular to periplasm, no gene assigned.
- 2-hydroxy S-ibuprofen-glucuronide [extracellular space] <=> 2-hydroxy S-ibuprofen-glucuronide [periplasm]. 2-hydroxy S-ibuprofen-glucuronide diffusion extracellular to periplasm, no gene assigned.
- 2-hydroxy S-ibuprofen-glucuronide [periplasm] + H+ [periplasm] => 2-hydroxy S-ibuprofen-glucuronide [cytosol] + H+ [cytosol]. Glucuronate transport in via proton symport (in),2-hydroxy S-ibuprofen-glucuronide, periplasmatic, no gene assigned.
- 2-hydroxy-S-ibuprofen [cytosol] => 2-hydroxy-S-ibuprofen [periplasm]. beta-glucuronidase reaction product export,2-hydroxy-S-ibuprofen, periplasmatic, no gene assigned.
- 2-hydroxy-S-ibuprofen [extracellular space] <=> 2-hydroxy-S-ibuprofen [periplasm]. 2-hydroxy-S-ibuprofen diffusion extracellular to periplasm, no gene assigned.
- 2-Oxobutanoate [extracellular space] <=> 2-Oxobutanoate [periplasm]. 2-Oxobutanoate diffusion extracellular to periplasm, no gene assigned.
- 2-Oxobutanoate [periplasm] + H+ [periplasm] <=> 2-Oxobutanoate [cytosol] + H+ [cytosol]. 2-Oxobutanoate transport via proton symport, reversible, periplasmatic, no gene assigned.
- 2-Hydroxy Carbamazepine Glucuronide [extracellular space] <=> 2-Hydroxy Carbamazepine Glucuronide [periplasm]. 2-Hydroxy Carbamazepine Glucuronide diffusion extracellular to periplasm, no gene assigned.
- 2-Hydroxy Carbamazepine Glucuronide [periplasm] + H+ [periplasm] => 2-Hydroxy Carbamazepine Glucuronide [cytosol] + H+ [cytosol]. Glucuronate transport in via proton symport 2-Hydroxy Carbamazepine Glucuronide, periplasmatic, no gene assigned.
- 2-Hydroxycarbamazepine [cytosol] => 2-Hydroxycarbamazepine [periplasm]. beta-glucuronidase reaction product export 2-Hydroxycarbamazepine, periplasmatic, no gene assigned.
- 2-Hydroxycarbamazepine [extracellular space] <=> 2-Hydroxycarbamazepine [periplasm]. 2-Hydroxycarbamazepine diffusion extracellular to periplasm, no gene assigned.
- 2-Hydroxymetronidazole Glucuronide [extracellular space] <=> 2-Hydroxymetronidazole Glucuronide [periplasm]. 2-Hydroxymetronidazole Glucuronide diffusion extracellular to periplasm, no gene assigned.
- 2-Hydroxymetronidazole Glucuronide [periplasm] + H+ [periplasm] => 2-Hydroxymetronidazole Glucuronide [cytosol] + H+ [cytosol]. Glucuronate transport in via proton symport 2-Hydroxymetronidazole Glucuronide, periplasmatic, no gene assigned.
- 2-Hydroxymetronidazole [cytosol] => 2-Hydroxymetronidazole [periplasm]. beta-glucuronidase reaction product export 2-Hydroxymetronidazole, periplasmatic, no gene assigned.
- 2-Hydroxymetronidazole [extracellular space] <=> 2-Hydroxymetronidazole [periplasm]. 2-Hydroxymetronidazole diffusion extracellular to periplasm, no gene assigned.
- 3-hydroxy S-ibuprofen-glucuronide [extracellular space] <=> 3-hydroxy S-ibuprofen-glucuronide [periplasm]. 3-hydroxy S-ibuprofen-glucuronide diffusion extracellular to periplasm, no gene assigned.
- 3-hydroxy S-ibuprofen-glucuronide [periplasm] + H+ [periplasm] => 3-hydroxy S-ibuprofen-glucuronide [cytosol] + H+ [cytosol]. Glucuronate transport in via proton symport (in),3-hydroxy S-ibuprofen-glucuronide, periplasmatic, no gene assigned.
- 3-hydroxy S-ibuprofen [cytosol] => 3-hydroxy S-ibuprofen [periplasm]. beta-glucuronidase reaction product export,3-hydroxy S-ibuprofen, periplasmatic, no gene assigned.
- 3-hydroxy S-ibuprofen [extracellular space] <=> 3-hydroxy S-ibuprofen [periplasm]. 3-hydroxy S-ibuprofen diffusion extracellular to periplasm, no gene assigned.
- 3-methoxy-acetaminophen [cytosol] => 3-methoxy-acetaminophen [periplasm]. beta-glucuronidase reaction product export 3-methoxy-acetaminophen, periplasmatic, no gene assigned.
- 3-methoxy-acetaminophen [extracellular space] <=> 3-methoxy-acetaminophen [periplasm]. 3-methoxy-acetaminophen diffusion extracellular to periplasm, no gene assigned.
- 3-Hydroxy Carbamazepine Glucuronide [extracellular space] <=> 3-Hydroxy Carbamazepine Glucuronide [periplasm]. 3-Hydroxy Carbamazepine Glucuronide diffusion extracellular to periplasm, no gene assigned.
- 3-Hydroxy Carbamazepine Glucuronide [periplasm] + H+ [periplasm] => 3-Hydroxy Carbamazepine Glucuronide [cytosol] + H+ [cytosol]. Glucuronate transport in via proton symport 3-Hydroxy Carbamazepine Glucuronide, periplasmatic, no gene assigned.
- 3-Hydroxycarbamazepine [cytosol] => 3-Hydroxycarbamazepine [periplasm]. beta-glucuronidase reaction product export 3-Hydroxycarbamazepine, periplasmatic, no gene assigned.
- 3-Hydroxycarbamazepine [extracellular space] <=> 3-Hydroxycarbamazepine [periplasm]. 3-Hydroxycarbamazepine diffusion extracellular to periplasm, no gene assigned.
- 3-Hydroxydesloratadine Glucuronide [extracellular space] <=> 3-Hydroxydesloratadine Glucuronide [periplasm]. 3-Hydroxydesloratadine Glucuronide diffusion extracellular to periplasm, no gene assigned.
- 3-Hydroxydesloratadine Glucuronide [periplasm] + H+ [periplasm] => 3-Hydroxydesloratadine Glucuronide [cytosol] + H+ [cytosol]. Glucuronate transport in via proton symport 3-Hydroxydesloratadine Glucuronide, periplasmatic, no gene assigned.
- 3-Hydroxydesloratadine [cytosol] => 3-Hydroxydesloratadine [periplasm]. beta-glucuronidase reaction product export 3-Hydroxydesloratadine, periplasmatic, no gene assigned.
- 3-Hydroxydesloratadine [extracellular space] <=> 3-Hydroxydesloratadine [periplasm]. 3-Hydroxydesloratadine diffusion extracellular to periplasm, no gene assigned.
- 3-Hydroxy N-Desethylamiodarone Glucuronide (3-Hydroxy_MDEA_Glc) (M15) [extracellular space] <=> 3-Hydroxy N-Desethylamiodarone Glucuronide (3-Hydroxy_MDEA_Glc) (M15) [periplasm]. 3-Hydroxy N-Desethylamiodarone Glucuronide (3-Hydroxy_MDEA_Glc) (M15) diffusion extracellular to periplasm, no gene assigned.
- 3-Hydroxy N-Desethylamiodarone Glucuronide (3-Hydroxy_MDEA_Glc) (M15) [periplasm] + H+ [periplasm] => 3-Hydroxy N-Desethylamiodarone Glucuronide (3-Hydroxy_MDEA_Glc) (M15) [cytosol] + H+ [cytosol]. Glucuronate transport in via proton symport 3-Hydroxy N-Desethylamiodarone Glucuronide (3-Hydroxy_MDEA_Glc) (M15), periplasmatic, no gene assigned.
- 3-Hydroxy N-Desethylamiodarone (3-Hydroxy_MDEA) (M8) [cytosol] => 3-Hydroxy N-Desethylamiodarone (3-Hydroxy_MDEA) (M8) [periplasm]. beta-glucuronidase reaction product export 3-Hydroxy N-Desethylamiodarone (3-Hydroxy_MDEA) (M8), periplasmatic, no gene assigned.
- 3-Hydroxy N-Desethylamiodarone (3-Hydroxy_MDEA) (M8) [extracellular space] <=> 3-Hydroxy N-Desethylamiodarone (3-Hydroxy_MDEA) (M8) [periplasm]. 3-Hydroxy N-Desethylamiodarone (3-Hydroxy_MDEA) (M8) diffusion extracellular to periplasm, no gene assigned.
- 3-Hydroxymorphinan O-Glucuronide [extracellular space] <=> 3-Hydroxymorphinan O-Glucuronide [periplasm]. 3-Hydroxymorphinan O-Glucuronide diffusion extracellular to periplasm, no gene assigned.
- 3-Hydroxymorphinan O-Glucuronide [periplasm] + H+ [periplasm] => 3-Hydroxymorphinan O-Glucuronide [cytosol] + H+ [cytosol]. Glucuronate transport in via proton symport 3-Hydroxymorphinan O-Glucuronide, periplasmatic, no gene assigned.
- 3-Hydroxymorphinan [cytosol] => 3-Hydroxymorphinan [periplasm]. beta-glucuronidase reaction product export 3-Hydroxymorphinan, periplasmatic, no gene assigned.
- 3-Hydroxymorphinan [extracellular space] <=> 3-Hydroxymorphinan [periplasm]. 3-Hydroxymorphinan diffusion extracellular to periplasm, no gene assigned.
- 4-Aminobutanoate [extracellular space] <=> 4-Aminobutanoate [periplasm]. 4-Aminobutanoate diffusion extracellular to periplasm, no gene assigned.
- 4-Aminobutanoate [periplasm] + H+ [periplasm] => 4-Aminobutanoate [cytosol] + H+ [cytosol]. 4-aminobutyrate reversible transport in via proton symport, irreversible, periplasmatic, no gene assigned.
- 4-Aminobutanoate [cytosol] + L-glutamate [periplasm] <=> 4-Aminobutanoate [periplasm] + L-glutamate [cytosol]. 4-aminobutyrate/glutamate antiport, periplasmatic, no gene assigned.
- 4-Aminobenzoate [extracellular space] <=> 4-Aminobenzoate [periplasm]. 4-Aminobenzoate diffusion extracellular to periplasm, no gene assigned.
- 4-Aminobenzoate [periplasm] + H+ [periplasm] => 4-Aminobenzoate [cytosol] + H+ [cytosol]. 4-aminobenzoic acid transport via proton symport, periplasmatic, no gene assigned.
- 4-Dehydroxytempol 1-O-Glucuronide [extracellular space] <=> 4-Dehydroxytempol 1-O-Glucuronide [periplasm]. 4-Dehydroxytempol 1-O-Glucuronide diffusion extracellular to periplasm, no gene assigned.
- 4-Dehydroxytempol 1-O-Glucuronide [periplasm] + H+ [periplasm] => 4-Dehydroxytempol 1-O-Glucuronide [cytosol] + H+ [cytosol]. Glucuronate transport in via proton symport 4-Dehydroxytempol 1-O-Glucuronide, periplasmatic, no gene assigned.
- 4-Dehydroxytempol [cytosol] => 4-Dehydroxytempol [periplasm]. beta-glucuronidase reaction product export 4-Dehydroxytempol, periplasmatic, no gene assigned.
- 4-Dehydroxytempol [extracellular space] <=> 4-Dehydroxytempol [periplasm]. 4-Dehydroxytempol diffusion extracellular to periplasm, no gene assigned.
- 4-OH-midazolam-glucuronide [extracellular space] <=> 4-OH-midazolam-glucuronide [periplasm]. 4-OH-midazolam-glucuronide diffusion extracellular to periplasm, no gene assigned.
- 4-OH-midazolam-glucuronide [periplasm] + H+ [periplasm] => 4-OH-midazolam-glucuronide [cytosol] + H+ [cytosol]. Glucuronate transport in via proton symport 4-OH-midazolam-glucuronide, periplasmatic, no gene assigned.
- 4-OH-midazolam [cytosol] => 4-OH-midazolam [periplasm]. beta-glucuronidase reaction product export 4-OH-midazolam, periplasmatic, no gene assigned.
- 4-OH-midazolam [extracellular space] <=> 4-OH-midazolam [periplasm]. 4-OH-midazolam diffusion extracellular to periplasm, no gene assigned.
- 4-Hydroxydiclofenac Glucuronide [extracellular space] <=> 4-Hydroxydiclofenac Glucuronide [periplasm]. 4-Hydroxydiclofenac Glucuronide diffusion extracellular to periplasm, no gene assigned.
- 4-Hydroxydiclofenac Glucuronide [periplasm] + H+ [periplasm] => 4-Hydroxydiclofenac Glucuronide [cytosol] + H+ [cytosol]. Glucuronate transport in via proton symport 4-Hydroxydiclofenac Glucuronide, periplasmatic, no gene assigned.
- 4-Hydroxydiclofenac [cytosol] => 4-Hydroxydiclofenac [periplasm]. beta-glucuronidase reaction product export 4-Hydroxydiclofenac, periplasmatic, no gene assigned.
- 4-Hydroxydiclofenac [extracellular space] <=> 4-Hydroxydiclofenac [periplasm]. 4-Hydroxydiclofenac diffusion extracellular to periplasm, no gene assigned.
- 4-Hydroxybenzyl Ketoprofen Glucuronide [extracellular space] <=> 4-Hydroxybenzyl Ketoprofen Glucuronide [periplasm]. 4-Hydroxybenzyl Ketoprofen Glucuronide diffusion extracellular to periplasm, no gene assigned.
- 4-Hydroxybenzyl Ketoprofen Glucuronide [periplasm] + H+ [periplasm] => 4-Hydroxybenzyl Ketoprofen Glucuronide [cytosol] + H+ [cytosol]. Glucuronate transport in via proton symport 4-Hydroxybenzyl Ketoprofen Glucuronide, periplasmatic, no gene assigned.
- 4-Hydroxybenzyl Ketoprofen [cytosol] => 4-Hydroxybenzyl Ketoprofen [periplasm]. beta-glucuronidase reaction product export 4-Hydroxybenzyl Ketoprofen, periplasmatic, no gene assigned.
- 4-Hydroxybenzyl Ketoprofen [extracellular space] <=> 4-Hydroxybenzyl Ketoprofen [periplasm]. 4-Hydroxybenzyl Ketoprofen diffusion extracellular to periplasm, no gene assigned.
- 4-Hydroxy Levamisole Glucuronide [extracellular space] <=> 4-Hydroxy Levamisole Glucuronide [periplasm]. 4-Hydroxy Levamisole Glucuronide diffusion extracellular to periplasm, no gene assigned.
- 4-Hydroxy Levamisole Glucuronide [periplasm] + H+ [periplasm] => 4-Hydroxy Levamisole Glucuronide [cytosol] + H+ [cytosol]. Glucuronate transport in via proton symport 4-Hydroxy Levamisole Glucuronide, periplasmatic, no gene assigned.
- 4-Hydroxy Levamisole (M1) [cytosol] => 4-Hydroxy Levamisole (M1) [periplasm]. beta-glucuronidase reaction product export 4-Hydroxy Levamisole (M1), periplasmatic, no gene assigned.
- 4-Hydroxy Levamisole (M1) [extracellular space] <=> 4-Hydroxy Levamisole (M1) [periplasm]. 4-Hydroxy Levamisole (M1) diffusion extracellular to periplasm, no gene assigned.
- 4-Hydroxymethamphetamine Glucuronide [extracellular space] <=> 4-Hydroxymethamphetamine Glucuronide [periplasm]. 4-Hydroxymethamphetamine Glucuronide diffusion extracellular to periplasm, no gene assigned.
- 4-Hydroxymethamphetamine Glucuronide [periplasm] + H+ [periplasm] => 4-Hydroxymethamphetamine Glucuronide [cytosol] + H+ [cytosol]. Glucuronate transport in via proton symport 4-Hydroxymethamphetamine Glucuronide, periplasmatic, no gene assigned.
- 4-Hydroxymethamphetamine [cytosol] => 4-Hydroxymethamphetamine [periplasm]. beta-glucuronidase reaction product export 4-Hydroxymethamphetamine, periplasmatic, no gene assigned.
- 4-Hydroxymethamphetamine [extracellular space] <=> 4-Hydroxymethamphetamine [periplasm]. 4-Hydroxymethamphetamine diffusion extracellular to periplasm, no gene assigned.
- 4-Hydroxypropranolol Glucuronide [extracellular space] <=> 4-Hydroxypropranolol Glucuronide [periplasm]. 4-Hydroxypropranolol Glucuronide diffusion extracellular to periplasm, no gene assigned.
- 4-Hydroxypropranolol Glucuronide [periplasm] + H+ [periplasm] => 4-Hydroxypropranolol Glucuronide [cytosol] + H+ [cytosol]. Glucuronate transport in via proton symport 4-Hydroxypropranolol Glucuronide, periplasmatic, no gene assigned.
- 4-Hydroxypropanolol [cytosol] => 4-Hydroxypropanolol [periplasm]. beta-glucuronidase reaction product export 4-Hydroxypropanolol, periplasmatic, no gene assigned.
- 4-Hydroxypropanolol [extracellular space] <=> 4-Hydroxypropanolol [periplasm]. 4-Hydroxypropanolol diffusion extracellular to periplasm, no gene assigned.
- 4-Hydroxy Triazolam Glucuronide [extracellular space] <=> 4-Hydroxy Triazolam Glucuronide [periplasm]. 4-Hydroxy Triazolam Glucuronide diffusion extracellular to periplasm, no gene assigned.
- 4-Hydroxy Triazolam Glucuronide [periplasm] + H+ [periplasm] => 4-Hydroxy Triazolam Glucuronide [cytosol] + H+ [cytosol]. Glucuronate transport in via proton symport 4-Hydroxy Triazolam Glucuronide, periplasmatic, no gene assigned.
- 4-Hydroxytriazolam [cytosol] => 4-Hydroxytriazolam [periplasm]. beta-glucuronidase reaction product export 4-Hydroxytriazolam, periplasmatic, no gene assigned.
- 4-Hydroxytriazolam [extracellular space] <=> 4-Hydroxytriazolam [periplasm]. 4-Hydroxytriazolam diffusion extracellular to periplasm, no gene assigned.
- 4-Hydroxyvoriconazole Glucuronide [extracellular space] <=> 4-Hydroxyvoriconazole Glucuronide [periplasm]. 4-Hydroxyvoriconazole Glucuronide diffusion extracellular to periplasm, no gene assigned.
- 4-Hydroxyvoriconazole Glucuronide [periplasm] + H+ [periplasm] => 4-Hydroxyvoriconazole Glucuronide [cytosol] + H+ [cytosol]. Glucuronate transport in via proton symport 4-Hydroxyvoriconazole Glucuronide, periplasmatic, no gene assigned.
- 4-Hydroxyvoriconazole [cytosol] => 4-Hydroxyvoriconazole [periplasm]. beta-glucuronidase reaction product export 4-Hydroxyvoriconazole, periplasmatic, no gene assigned.
- 4-Hydroxyvoriconazole [extracellular space] <=> 4-Hydroxyvoriconazole [periplasm]. 4-Hydroxyvoriconazole diffusion extracellular to periplasm, no gene assigned.
- 5-Aminosalicylic Acid (Mesalamine) [extracellular space] <=> 5-Aminosalicylic Acid (Mesalamine) [periplasm]. 5-aminosalicylic acid (Mesalamine) diffusion extracellular to periplasm, no gene assigned.
- 5-Aminosalicylic Acid (Mesalamine) [periplasm] <=> 5-Aminosalicylic Acid (Mesalamine) [cytosol]. 5-aminosalicylic acid permease, periplasmatic, no gene assigned.
- 5-Fluorouracil [extracellular space] <=> 5-Fluorouracil [periplasm]. 5-Fluorouracil diffusion extracellular to periplasm, no gene assigned.
- 5-Fluorouracil [periplasm] <=> 5-Fluorouracil [cytosol]. 5-Fluorouracil transport via Faciliated Diffusion, periplasmatic, no gene assigned.
- 5-Methyltetrahydrofolate [extracellular space] <=> 5-Methyltetrahydrofolate [periplasm]. 5-Methyltetrahydrofolate diffusion extracellular to periplasm, no gene assigned.
- 5-hydroxy-fluvastatin-glucuronide [extracellular space] <=> 5-hydroxy-fluvastatin-glucuronide [periplasm]. 5-hydroxy-fluvastatin-glucuronide diffusion extracellular to periplasm, no gene assigned.
- 5-hydroxy-fluvastatin-glucuronide [periplasm] + H+ [periplasm] => 5-hydroxy-fluvastatin-glucuronide [cytosol] + H+ [cytosol]. Glucuronate transport in via proton symport 5-hydroxy-fluvastatin-glucuronide, periplasmatic, no gene assigned.
- 5-hydroxy-fluvastatin [cytosol] => 5-hydroxy-fluvastatin [periplasm]. beta-glucuronidase reaction product export 5-hydroxy-fluvastatin, periplasmatic, no gene assigned.
- 5-hydroxy-fluvastatin [extracellular space] <=> 5-hydroxy-fluvastatin [periplasm]. 5-hydroxy-fluvastatin diffusion extracellular to periplasm, no gene assigned.
- 5-Hydroxy-Sulfapyridine-O-Glucuronide [extracellular space] <=> 5-Hydroxy-Sulfapyridine-O-Glucuronide [periplasm]. 5-Hydroxy-Sulfapyridine-O-Glucuronide diffusion extracellular to periplasm, no gene assigned.
- 5-Hydroxy-Sulfapyridine-O-Glucuronide [periplasm] + H+ [periplasm] => 5-Hydroxy-Sulfapyridine-O-Glucuronide [cytosol] + H+ [cytosol]. Glucuronate transport in via proton symport 5-Hydroxy-Sulfapyridine-O-Glucuronide, periplasmatic, no gene assigned.
- 5-Hydroxy-Sulfapyridine [cytosol] => 5-Hydroxy-Sulfapyridine [periplasm]. beta-glucuronidase reaction product export 5-Hydroxy-Sulfapyridine, periplasmatic, no gene assigned.
- 5-Hydroxy-Sulfapyridine [extracellular space] <=> 5-Hydroxy-Sulfapyridine [periplasm]. 5-Hydroxy-Sulfapyridine diffusion extracellular to periplasm, no gene assigned.
- 6-beta-OH-gliclazide-glucuronide [extracellular space] <=> 6-beta-OH-gliclazide-glucuronide [periplasm]. 6-beta-OH-gliclazide-glucuronide diffusion extracellular to periplasm, no gene assigned.
- 6-beta-OH-gliclazide-glucuronide [periplasm] + H+ [periplasm] => 6-beta-OH-gliclazide-glucuronide [cytosol] + H+ [cytosol]. Glucuronate transport in via proton symport 6-beta-OH-gliclazide-glucuronide, periplasmatic, no gene assigned.
- 6-beta-OH-gliclazide [cytosol] => 6-beta-OH-gliclazide [periplasm]. beta-glucuronidase reaction product export 6-beta-OH-gliclazide, periplasmatic, no gene assigned.
- 6-beta-OH-gliclazide [extracellular space] <=> 6-beta-OH-gliclazide [periplasm]. 6-beta-OH-gliclazide diffusion extracellular to periplasm, no gene assigned.
- 6-hydroxy-fluvastatin-glucuronide [extracellular space] <=> 6-hydroxy-fluvastatin-glucuronide [periplasm]. 6-hydroxy-fluvastatin-glucuronide diffusion extracellular to periplasm, no gene assigned.
- 6-hydroxy-fluvastatin-glucuronide [periplasm] + H+ [periplasm] => 6-hydroxy-fluvastatin-glucuronide [cytosol] + H+ [cytosol]. Glucuronate transport in via proton symport 6-hydroxy-fluvastatin-glucuronide, periplasmatic, no gene assigned.
- 6-hydroxy-fluvastatin [cytosol] => 6-hydroxy-fluvastatin [periplasm]. beta-glucuronidase reaction product export 6-hydroxy-fluvastatin, periplasmatic, no gene assigned.
- 6-hydroxy-fluvastatin [extracellular space] <=> 6-hydroxy-fluvastatin [periplasm]. 6-hydroxy-fluvastatin diffusion extracellular to periplasm, no gene assigned.
- 7-Aminoclonazepam [extracellular space] <=> 7-Aminoclonazepam [periplasm]. 7-Aminoclonazepam diffusion extracellular to periplasm, no gene assigned.
- 7-beta-OH-gliclazide-glucuronide [extracellular space] <=> 7-beta-OH-gliclazide-glucuronide [periplasm]. 7-beta-OH-gliclazide-glucuronide diffusion extracellular to periplasm, no gene assigned.
- 7-beta-OH-gliclazide-glucuronide [periplasm] + H+ [periplasm] => 7-beta-OH-gliclazide-glucuronide [cytosol] + H+ [cytosol]. Glucuronate transport in via proton symport (in),7-beta-OH-gliclazide-glucuronide, periplasmatic, no gene assigned.
- 7-beta-OH-gliclazide [cytosol] => 7-beta-OH-gliclazide [periplasm]. beta-glucuronidase reaction product export,7-beta-OH-gliclazide, periplasmatic, no gene assigned.
- 7-beta-OH-gliclazide [extracellular space] <=> 7-beta-OH-gliclazide [periplasm]. 7-beta-OH-gliclazide diffusion extracellular to periplasm, no gene assigned.
- 7-Dehydrochenodeoxycholate [extracellular space] <=> 7-Dehydrochenodeoxycholate [periplasm]. 7-Dehydrochenodeoxycholate diffusion extracellular to periplasm, no gene assigned.
- 3alpha,12alpha-Dihydroxy-7-oxo-5beta-cholanate [extracellular space] <=> 3alpha,12alpha-Dihydroxy-7-oxo-5beta-cholanate [periplasm]. 3alpha,12alpha-Dihydroxy-7-oxo-5beta-cholanate diffusion extracellular to periplasm, no gene assigned.
- 3alpha,12alpha-Dihydroxy-7-oxo-5beta-cholanate [periplasm] + H+ [periplasm] <=> 3alpha,12alpha-Dihydroxy-7-oxo-5beta-cholanate [cytosol] + H+ [cytosol]. Bile acid transport, 7-Dehydrocholate, periplasmatic, no gene assigned.
- 7-hydroxy-Efavirenz Glucuronide [extracellular space] <=> 7-hydroxy-Efavirenz Glucuronide [periplasm]. 7-hydroxy-Efavirenz Glucuronide diffusion extracellular to periplasm, no gene assigned.
- 7-hydroxy-Efavirenz Glucuronide [periplasm] + H+ [periplasm] => 7-hydroxy-Efavirenz Glucuronide [cytosol] + H+ [cytosol]. Glucuronate transport in via proton symport 7-hydroxy-Efavirenz Glucuronide, periplasmatic, no gene assigned.
- 7-hydroxy-Efavirenz [cytosol] => 7-hydroxy-Efavirenz [periplasm]. beta-glucuronidase reaction product export 7-hydroxy-Efavirenz, periplasmatic, no gene assigned.
- 7-hydroxy-Efavirenz [extracellular space] <=> 7-hydroxy-Efavirenz [periplasm]. 7-hydroxy-Efavirenz diffusion extracellular to periplasm, no gene assigned.
- 8,14-Dihydroxyefavirenz Glucuronide [extracellular space] <=> 8,14-Dihydroxyefavirenz Glucuronide [periplasm]. 8,14-Dihydroxyefavirenz Glucuronide diffusion extracellular to periplasm, no gene assigned.
- 8,14-Dihydroxyefavirenz Glucuronide [periplasm] + H+ [periplasm] => 8,14-Dihydroxyefavirenz Glucuronide [cytosol] + H+ [cytosol]. Glucuronate transport in via proton symport 8 14-Dihydroxyefavirenz Glucuronide, periplasmatic, no gene assigned.
- 8,14-Dihydroxyefavirenz [cytosol] => 8,14-Dihydroxyefavirenz [periplasm]. beta-glucuronidase reaction product export 8 14-Dihydroxyefavirenz, periplasmatic, no gene assigned.
- 8,14-Dihydroxyefavirenz [extracellular space] <=> 8,14-Dihydroxyefavirenz [periplasm]. 8,14-Dihydroxyefavirenz diffusion extracellular to periplasm, no gene assigned.
- 8-hydroxy-Efavirenz Glucuronide [extracellular space] <=> 8-hydroxy-Efavirenz Glucuronide [periplasm]. 8-hydroxy-Efavirenz Glucuronide diffusion extracellular to periplasm, no gene assigned.
- 8-hydroxy-Efavirenz Glucuronide [periplasm] + H+ [periplasm] => 8-hydroxy-Efavirenz Glucuronide [cytosol] + H+ [cytosol]. Glucuronate transport in via proton symport 8-hydroxy-Efavirenz Glucuronide, periplasmatic, no gene assigned.
- 8-hydroxy-Efavirenz [cytosol] => 8-hydroxy-Efavirenz [periplasm]. beta-glucuronidase reaction product export 8-hydroxy-Efavirenz, periplasmatic, no gene assigned.
- 8-hydroxy-Efavirenz [extracellular space] <=> 8-hydroxy-Efavirenz [periplasm]. 8-hydroxy-Efavirenz diffusion extracellular to periplasm, no gene assigned.
- N-Acetyl-5-Aminosalicylic Acid [cytosol] <=> N-Acetyl-5-Aminosalicylic Acid [periplasm]. N-Acetyl-5-Aminosalicylic Acid permease, periplasmatic, no gene assigned.
- N-Acetyl-5-Aminosalicylic Acid [extracellular space] <=> N-Acetyl-5-Aminosalicylic Acid [periplasm]. N-Acetyl-5-Aminosalicylic Acid diffusion extracellular to periplasm, no gene assigned.
- Acetaldehyde [extracellular space] <=> Acetaldehyde [periplasm]. acetaldehyde diffusion extracellular to periplasm, no gene assigned.
- Acetaldehyde [periplasm] <=> Acetaldehyde [cytosol]. Acetaldehyde Reversible Transport, periplasmatic, no gene assigned.
- N-acetyl-D-glucosamine [extracellular space] <=> N-acetyl-D-glucosamine [periplasm]. N-acetyl-D-glucosamine diffusion extracellular to periplasm, no gene assigned.
- N-acetyl-D-glucosamine [periplasm] + Phosphoenolpyruvate [cytosol] => N-acetyl-D-glucosamine 6-phosphate(2-) [cytosol] + Pyruvate [cytosol]. N-Acetyl-D-glucosamine transport via PEP:Pyr PTS, periplasmatic, no gene assigned.
- N-Acetylisoniazid [cytosol] <=> N-Acetylisoniazid [periplasm]. N-Acetylisoniazid permease, periplasmatic, no gene assigned.
- N-Acetylisoniazid [extracellular space] <=> N-Acetylisoniazid [periplasm]. N-Acetylisoniazid diffusion extracellular to periplasm, no gene assigned.
- Acetaminophen glucuronide [extracellular space] <=> Acetaminophen glucuronide [periplasm]. Acetaminophen glucuronide diffusion extracellular to periplasm, no gene assigned.
- Acetaminophen glucuronide [periplasm] + H+ [periplasm] => Acetaminophen glucuronide [cytosol] + H+ [cytosol]. Glucuronate transport in via proton symport Acetaminophen glucuronide, periplasmatic, no gene assigned.
- Acetaminophen Glucuronide [extracellular space] <=> Acetaminophen Glucuronide [periplasm]. Acetaminophen Glucuronide diffusion extracellular to periplasm, no gene assigned.
- Acetaminophen Glucuronide [periplasm] + H+ [periplasm] => Acetaminophen Glucuronide [cytosol] + H+ [cytosol]. Glucuronate transport in via proton symport Acetaminophen Glucuronide, periplasmatic, no gene assigned.
- acetaminophen/ paracetamol [cytosol] => acetaminophen/ paracetamol [periplasm]. beta-glucuronidase reaction product export Acetaminophen, periplasmatic, no gene assigned.
- acetaminophen/ paracetamol [extracellular space] <=> acetaminophen/ paracetamol [periplasm]. acetaminophen/ paracetamol diffusion extracellular to periplasm, no gene assigned.
- Acetyl 4-Aminobenzoylglycine Glucuronide [extracellular space] <=> Acetyl 4-Aminobenzoylglycine Glucuronide [periplasm]. Acetyl 4-Aminobenzoylglycine Glucuronide diffusion extracellular to periplasm, no gene assigned.
- Acetyl 4-Aminobenzoylglycine Glucuronide [periplasm] + H+ [periplasm] => Acetyl 4-Aminobenzoylglycine Glucuronide [cytosol] + H+ [cytosol]. Glucuronate transport in via proton symport Acetyl 4-Aminobenzoylglycine Glucuronide, periplasmatic, no gene assigned.
- Acetyl 4-Aminobenzoylglycine [cytosol] => Acetyl 4-Aminobenzoylglycine [periplasm]. beta-glucuronidase reaction product export Acetyl 4-Aminobenzoylglycine, periplasmatic, no gene assigned.
- Acetyl 4-Aminobenzoylglycine [extracellular space] <=> Acetyl 4-Aminobenzoylglycine [periplasm]. Acetyl 4-Aminobenzoylglycine diffusion extracellular to periplasm, no gene assigned.
- Acetate [extracellular space] <=> Acetate [periplasm]. acetate diffusion extracellular to periplasm, no gene assigned.
- Acetate [periplasm] <=> Acetate [cytosol]. acetate transporter, periplasmatic, no gene assigned.
- Adenosine [extracellular space] <=> Adenosine [periplasm]. Adenosine diffusion extracellular to periplasm, no gene assigned.
- Adenosine [periplasm] + H+ [periplasm] <=> Adenosine [cytosol] + H+ [cytosol]. Adenosine Transport Cnt3, periplasmatic, no gene assigned.
- Adenosylcobalamin [extracellular space] <=> Adenosylcobalamin [periplasm]. Adenosylcobalamin diffusion extracellular to periplasm, no gene assigned.
- Adenosylcobalamin [periplasm] + ATP [cytosol] + H2O [cytosol] => Adenosylcobalamin [cytosol] + ADP [cytosol] + H+ [cytosol] + phosphate [cytosol]. Adenosylcobalamin transport via ABC system, periplasmatic, no gene assigned.
- Adenosylcobalamin [cytosol] => Adenosylcobalamin [periplasm]. Release of B12 by SIMPle Diffusion, periplasmatic, no gene assigned.
- 2-Oxoglutarate [extracellular space] <=> 2-Oxoglutarate [periplasm]. 2-Oxoglutarate diffusion extracellular to periplasm, no gene assigned.
- 2-Oxoglutarate [periplasm] + H+ [periplasm] <=> 2-Oxoglutarate [cytosol] + H+ [cytosol]. 2-oxoglutarate reversible transport via symport, periplasmatic, no gene assigned.
- L-alanyl-L-aspartate [extracellular space] <=> L-alanyl-L-aspartate [periplasm]. L-alanyl-L-aspartate diffusion extracellular to periplasm, no gene assigned.
- L-alanyl-L-aspartate [periplasm] + ATP [cytosol] + H2O [cytosol] => ADP [cytosol] + L-alanyl-L-aspartate [cytosol] + H+ [cytosol] + phosphate [cytosol]. L-alanyl-L-aspartate transport via ABC system, periplasmatic, no gene assigned.